Transport, extracellular in Bifidobacterium animalis lactis Bl-04, ATCC SD5219
Subsystem of AGORA 1.03 Bifidobacterium animalis lactis Bl-04, ATCC SD5219, a genome-scale metabolic model of Bifidobacterium animalis lactis Bl-04, ATCC SD5219. It holds 122 reactions and 60 genes.

1. Acetaldehyde Reversible Transport
   acetaldehyde [extracellular space] <-> acetaldehyde [cytosol]

2. Acetate Reversible Transport via Proton Symport
   acetate [extracellular space] + H+ [extracellular space] <-> acetate [cytosol] + H+ [cytosol]

3. L-alanyl-L-aspartate transport via ABC system
   L-alanyl-L-aspartate [extracellular space] + ATP [cytosol] + H2O [cytosol] -> ADP [cytosol] + L-alanyl-L-aspartate [cytosol] + H+ [cytosol] + phosphate [cytosol]
   Genes: 580050.13.peg.1293 or 580050.13.peg.1201

4. L-alanyl-L-glutamine transport via ABC system
   L-alanyl-L-glutamine [extracellular space] + ATP [cytosol] + H2O [cytosol] -> ADP [cytosol] + L-alanyl-L-glutamine [cytosol] + H+ [cytosol] + phosphate [cytosol]
   Genes: 580050.13.peg.1293 or 580050.13.peg.1201

5. L-alanyl-L-glutamate transport via ABC system
   L-alanyl-L-glutamate [extracellular space] + ATP [cytosol] + H2O [cytosol] -> ADP [cytosol] + L-alanyl-L-glutamate [cytosol] + H+ [cytosol] + phosphate [cytosol]
   Genes: 580050.13.peg.1293 or 580050.13.peg.1201

6. L-alanylglycine transport via ABC system
   L-alanylglycine [extracellular space] + ATP [cytosol] + H2O [cytosol] -> ADP [cytosol] + L-alanylglycine [cytosol] + H+ [cytosol] + phosphate [cytosol]
   Genes: 580050.13.peg.1293 or 580050.13.peg.1201

7. L-alanyl-L-histidine transport via ABC system
   L-alanyl-L-histidine [extracellular space] + ATP [cytosol] + H2O [cytosol] -> ADP [cytosol] + L-alanyl-L-histidine [cytosol] + H+ [cytosol] + phosphate [cytosol]
   Genes: 580050.13.peg.1293 or 580050.13.peg.1201

8. L-alanyl-L-leucine transport via ABC system
   L-alanyl-L-leucine [extracellular space] + ATP [cytosol] + H2O [cytosol] -> ADP [cytosol] + L-alanyl-L-leucine [cytosol] + H+ [cytosol] + phosphate [cytosol]
   Genes: 580050.13.peg.1293 or 580050.13.peg.1201

9. L-alanyl-L-threonine transport via ABC system
   L-alanyl-L-threonine [extracellular space] + ATP [cytosol] + H2O [cytosol] -> ADP [cytosol] + L-alanyl-L-threonine [cytosol] + H+ [cytosol] + phosphate [cytosol]
   Genes: 580050.13.peg.1293 or 580050.13.peg.1201

10. L-Alanine Reversible Transport via Proton Symport
   L-alanine [extracellular space] + H+ [extracellular space] <-> L-alanine [cytosol] + H+ [cytosol]

11. L-arabinose transport via ABC system, EC 3.6.3.17
   L-arabinose [extracellular space] + ATP [cytosol] + H2O [cytosol] -> ADP [cytosol] + L-arabinose [cytosol] + H+ [cytosol] + phosphate [cytosol]
   Genes: 580050.13.peg.1591 and (580050.13.peg.1570 or 580050.13.peg.1593) and 580050.13.peg.1592

12. L arginine transport in via proton symport
   L-argininium(1+) [extracellular space] + H+ [extracellular space] -> L-argininium(1+) [cytosol] + H+ [cytosol]

13. Y+Lat2 Utilized Transport
   L-argininium(1+) [extracellular space] + Ornithine [cytosol] <-> L-argininium(1+) [cytosol] + Ornithine [extracellular space]
   Genes: 580050.13.peg.1290

14. ornithine transport via ABC system, EC 3.6.3.21
   ATP [cytosol] + H2O [cytosol] + Ornithine [extracellular space] -> ADP [cytosol] + H+ [cytosol] + Ornithine [cytosol] + phosphate [cytosol]
   Genes: 580050.13.peg.1276

15. L-asparagine reversible transport via proton symport
   L-asparagine [extracellular space] + H+ [extracellular space] <-> L-asparagine [cytosol] + H+ [cytosol]

16. L-aspartate reversible transport via proton symport
   L-aspartate(1-) [extracellular space] + H+ [extracellular space] <-> L-aspartate(1-) [cytosol] + H+ [cytosol]

17. Biotin transport via ABC system
   ATP [cytosol] + Biotin [extracellular space] + H2O [cytosol] -> ADP [cytosol] + Biotin [cytosol] + H+ [cytosol] + phosphate [cytosol]
   Genes: 580050.13.peg.323

18. butanesulfonate transport via ABC system
   ATP [cytosol] + butanesulfonate [extracellular space] + H2O [cytosol] -> ADP [cytosol] + butanesulfonate [cytosol] + H+ [cytosol] + phosphate [cytosol]
   Genes: 580050.13.peg.1025 and 580050.13.peg.1024 and 580050.13.peg.1026

19. Calcium transport via proton antiport, irreversible
   calcium(2+) [extracellular space] + H+ [cytosol] -> calcium(2+) [cytosol] + H+ [extracellular space]

20. cadmium transport out via ABC system, EC 3.6.3.3, 3.6.3.46
   ATP [cytosol] + Cadmium [cytosol] + H2O [cytosol] -> ADP [cytosol] + Cadmium [extracellular space] + H+ [cytosol] + phosphate [cytosol]
   Genes: 580050.13.peg.1053 or 580050.13.peg.1480 or 580050.13.peg.99

21. L-cysteinylglycine transport via ABC system
   ATP [cytosol] + L-cysteinylglycine [extracellular space] + H2O [cytosol] -> ADP [cytosol] + L-cysteinylglycine [cytosol] + H+ [cytosol] + phosphate [cytosol]
   Genes: 580050.13.peg.1293 or 580050.13.peg.1201

22. CO2 Transporter via Diffusion
   CO2 [extracellular space] <-> CO2 [cytosol]

23. cobalt transport in/out via permease (no H+)
   Co2+ [cytosol] <-> Co2+ [extracellular space]
   Genes: 580050.13.peg.764

24. L-cysteine reversible transport via proton symport
   L-cysteine [extracellular space] + H+ [extracellular space] <-> L-cysteine [cytosol] + H+ [cytosol]

25. Fatty acid (dodecanoate) transport via facilitated irreversible diffusion
   laurate [extracellular space] <-> laurate [cytosol]

26. Dextrin uptake via ABC transporter
   ATP [cytosol] + Dextrin [extracellular space] + H2O [cytosol] -> ADP [cytosol] + Dextrin [cytosol] + H+ [cytosol] + phosphate [cytosol]

27. ethanesulfonate transport via ABC system
   ATP [cytosol] + ethanesulfonate [extracellular space] + H2O [cytosol] -> ADP [cytosol] + ethanesulfonate [cytosol] + H+ [cytosol] + phosphate [cytosol]
   Genes: 580050.13.peg.1025 and 580050.13.peg.1024 and 580050.13.peg.1026

28. Ethanol Reversible Transport
   ethanol [extracellular space] <-> ethanol [cytosol]

29. iron (II) transport via ABC system
   ATP [cytosol] + Fe2+ [extracellular space] + H2O [cytosol] -> ADP [cytosol] + Fe2+ [cytosol] + H+ [cytosol] + phosphate [cytosol]
   Genes: 580050.13.peg.1043

30. iron (III) transport via ABC system, EC 3.6.3.30
   ATP [cytosol] + Fe3+ [extracellular space] + H2O [cytosol] -> ADP [cytosol] + Fe3+ [cytosol] + H+ [cytosol] + phosphate [cytosol]

31. Folate transport via proton simport
   Folate [extracellular space] + H+ [extracellular space] <-> Folate [cytosol] + H+ [cytosol]

32. formate transport in via proton symport
   Formate [extracellular space] + H+ [extracellular space] <-> Formate [cytosol] + H+ [cytosol]

33. D-glucose transport via ABC system, EC 3.6.3.17
   ATP [cytosol] + D-glucose [extracellular space] + H2O [cytosol] -> ADP [cytosol] + D-glucose [cytosol] + H+ [cytosol] + phosphate [cytosol]
   Genes: 580050.13.peg.1591 and (580050.13.peg.1570 or 580050.13.peg.1593) and 580050.13.peg.1592

34. L-glutamine transport via ABC system, EC 3.6.3.21
   ATP [cytosol] + L-glutamine [extracellular space] + H2O [cytosol] -> ADP [cytosol] + L-glutamine [cytosol] + H+ [cytosol] + phosphate [cytosol]
   Genes: 580050.13.peg.1278

35. L-glutamate transport via proton symport, reversible
   L-glutamate(1-) [extracellular space] + H+ [extracellular space] <-> L-glutamate(1-) [cytosol] + H+ [cytosol]

36. Glycyl-L-asparagine transport via ABC system
   ATP [cytosol] + Glycyl-L-asparagine [extracellular space] + H2O [cytosol] -> ADP [cytosol] + Glycyl-L-asparagine [cytosol] + H+ [cytosol] + phosphate [cytosol]
   Genes: 580050.13.peg.1293 or 580050.13.peg.1201

37. Glycyl-L-aspartate transport via ABC system
   ATP [cytosol] + Glycyl-L-aspartate [extracellular space] + H2O [cytosol] -> ADP [cytosol] + Glycyl-L-aspartate [cytosol] + H+ [cytosol] + phosphate [cytosol]
   Genes: 580050.13.peg.1293 or 580050.13.peg.1201

38. Gly-Cys ABC transporter
   ATP [cytosol] + Gly-Cys [extracellular space] + H2O [cytosol] -> ADP [cytosol] + Gly-Cys [cytosol] + H+ [cytosol] + phosphate [cytosol]
   Genes: 580050.13.peg.1293 or 580050.13.peg.1201

39. Glycerol Transport via Channel
   Glycerol [cytosol] <-> Glycerol [extracellular space]
   Genes: 580050.13.peg.1491

40. Glycyl-L-glutamine transport via ABC system
   ATP [cytosol] + Glycyl-L-glutamine [extracellular space] + H2O [cytosol] -> ADP [cytosol] + Glycyl-L-glutamine [cytosol] + H+ [cytosol] + phosphate [cytosol]
   Genes: 580050.13.peg.1293 or 580050.13.peg.1201

41. Glycyl-L-glutamate transport via ABC system
   ATP [cytosol] + Glycyl-L-glutamate [extracellular space] + H2O [cytosol] -> ADP [cytosol] + Glycyl-L-glutamate [cytosol] + H+ [cytosol] + phosphate [cytosol]
   Genes: 580050.13.peg.1293 or 580050.13.peg.1201

42. Transport of Glycylleucine by the Apical Pept1 Amino Acid Transporters
   Glycylleucine [extracellular space] + H+ [extracellular space] -> Glycylleucine [cytosol] + H+ [cytosol]
   Genes: 580050.13.peg.1293 or 580050.13.peg.1201

43. Glycyl-L-methionine transport via ABC system
   ATP [cytosol] + Glycyl-L-methionine [extracellular space] + H2O [cytosol] -> ADP [cytosol] + Glycyl-L-methionine [cytosol] + H+ [cytosol] + phosphate [cytosol]
   Genes: 580050.13.peg.1293 or 580050.13.peg.1201

44. Glycyl-L-phenylalanine transport via ABC system
   ATP [cytosol] + Glycylphenylalanine [extracellular space] + H2O [cytosol] -> ADP [cytosol] + Glycylphenylalanine [cytosol] + H+ [cytosol] + phosphate [cytosol]
   Genes: 580050.13.peg.1293 or 580050.13.peg.1201

45. Glycyl-L-proline transport via ABC system
   ATP [cytosol] + Glycylproline [extracellular space] + H2O [cytosol] -> ADP [cytosol] + Glycylproline [cytosol] + H+ [cytosol] + phosphate [cytosol]
   Genes: 580050.13.peg.1293 or 580050.13.peg.1201

46. Glycyl-L-tyrosine transport via ABC system
   ATP [cytosol] + Glycyl-L-tyrosine [extracellular space] + H2O [cytosol] -> ADP [cytosol] + Glycyl-L-tyrosine [cytosol] + H+ [cytosol] + phosphate [cytosol]
   Genes: 580050.13.peg.1293 or 580050.13.peg.1201

47. Glycine Reversible Transport via Proton Symport
   Glycine [extracellular space] + H+ [extracellular space] <-> Glycine [cytosol] + H+ [cytosol]

48. H2O Transport via Diffusion
   H2O [extracellular space] <-> H2O [cytosol]

49. Heme transport via ABC system, EC 3.6.3.41
   ATP [cytosol] + H2O [cytosol] + Protoheme [extracellular space] -> ADP [cytosol] + H+ [cytosol] + Protoheme [cytosol] + phosphate [cytosol]

50. hexanesulfonate transport via ABC system
   ATP [cytosol] + H2O [cytosol] + hexanesulfonate [extracellular space] -> ADP [cytosol] + H+ [cytosol] + hexanesulfonate [cytosol] + phosphate [cytosol]
   Genes: 580050.13.peg.1025 and 580050.13.peg.1024 and 580050.13.peg.1026

51. Mercury (Hg+2) ABC transporter
   ATP [cytosol] + H2O [cytosol] + Hg2+ [cytosol] -> ADP [cytosol] + H+ [cytosol] + Hg2+ [extracellular space] + phosphate [cytosol]
   Genes: 580050.13.peg.1053 or 580050.13.peg.1480 or 580050.13.peg.99

52. L-histidine reversible transport via proton symport
   H+ [extracellular space] + L-histidine [extracellular space] <-> H+ [cytosol] + L-histidine [cytosol]

53. Hypoxanthine Transport
   Hypoxanthine [extracellular space] <-> Hypoxanthine [cytosol]
   Genes: 580050.13.peg.360

54. L-isoleucine transport via ABC system
   ATP [cytosol] + H2O [cytosol] + L-isoleucine [extracellular space] -> ADP [cytosol] + H+ [cytosol] + L-isoleucine [cytosol] + phosphate [cytosol]
   Genes: (580050.13.peg.177 or 580050.13.peg.136 or 580050.13.peg.140) or 580050.13.peg.133 or 580050.13.peg.135 or 580050.13.peg.134 or 580050.13.peg.132

55. L-isoleucine reversible transport via proton symport
   H+ [extracellular space] + L-isoleucine [extracellular space] <-> H+ [cytosol] + L-isoleucine [cytosol]
   Genes: 580050.13.peg.1051

56. isethionate transport via ABC system
   ATP [cytosol] + H2O [cytosol] + Isethionic acid [extracellular space] -> ADP [cytosol] + H+ [cytosol] + Isethionic acid [cytosol] + phosphate [cytosol]
   Genes: 580050.13.peg.1025 and 580050.13.peg.1024 and 580050.13.peg.1026

57. potassium proton antiporter
   H+ [extracellular space] + potassium [cytosol] <-> H+ [cytosol] + potassium [extracellular space]
   Genes: 580050.13.peg.748 or 580050.13.peg.749

58. lactose transport via ABC system (import)
   ATP [cytosol] + H2O [cytosol] + Lactose [extracellular space] -> ADP [cytosol] + H+ [cytosol] + Lactose [cytosol] + phosphate [cytosol]

59. L-cysteate transport via ABC system
   L-cysteate(1-) [extracellular space] + ATP [cytosol] + H2O [cytosol] -> L-cysteate(1-) [cytosol] + ADP [cytosol] + H+ [cytosol] + phosphate [cytosol]
   Genes: 580050.13.peg.1025 and 580050.13.peg.1024 and 580050.13.peg.1026

60. L-leucine transport via ABC system
   ATP [cytosol] + H2O [cytosol] + L-leucine [extracellular space] -> ADP [cytosol] + H+ [cytosol] + L-leucine [cytosol] + phosphate [cytosol]
   Genes: (580050.13.peg.177 or 580050.13.peg.136 or 580050.13.peg.140) or 580050.13.peg.133 or 580050.13.peg.135 or 580050.13.peg.134 or 580050.13.peg.132

61. L-leucine reversible transport via proton symport
   H+ [extracellular space] + L-leucine [extracellular space] <-> H+ [cytosol] + L-leucine [cytosol]
   Genes: 580050.13.peg.1051

62. L-lysine transport via ABC system, EC 3.6.3.21
   ATP [cytosol] + H2O [cytosol] + L-lysinium(1+) [extracellular space] -> ADP [cytosol] + H+ [cytosol] + L-lysinium(1+) [cytosol] + phosphate [cytosol]
   Genes: 580050.13.peg.1276

63. L-Lactate Reversible Transport via Proton Symport
   H+ [extracellular space] + (S)-lactate [extracellular space] <-> H+ [cytosol] + (S)-lactate [cytosol]

64. maltohexaose transport via ABC system
   ATP [cytosol] + H2O [cytosol] + Maltohexaose [extracellular space] -> ADP [cytosol] + H+ [cytosol] + Maltohexaose [cytosol] + phosphate [cytosol]
   Genes: 580050.13.peg.1605 or (580050.13.peg.522 or 580050.13.peg.1562) or 580050.13.peg.1561 or (580050.13.peg.524 or 580050.13.peg.1560)

65. Maltotriose transport via ABC system, EC 3.6.3
   ATP [cytosol] + H2O [cytosol] + maltotriose [extracellular space] -> ADP [cytosol] + H+ [cytosol] + maltotriose [cytosol] + phosphate [cytosol]
   Genes: 580050.13.peg.1561 and (580050.13.peg.522 or 580050.13.peg.1562) and 580050.13.peg.1605 and (580050.13.peg.524 or 580050.13.peg.1560)

66. maltose transport via ABC system, EC 3.6.3.19
   ATP [cytosol] + H2O [cytosol] + Maltose [extracellular space] -> ADP [cytosol] + H+ [cytosol] + Maltose [cytosol] + phosphate [cytosol]
   Genes: 580050.13.peg.1605 or (580050.13.peg.1561 and (580050.13.peg.522 or 580050.13.peg.1562) and (580050.13.peg.524 or 580050.13.peg.1560)) or (580050.13.peg.1591 and (580050.13.peg.1570 or 580050.13.peg.1593) and 580050.13.peg.1592)

67. mannotriose transport via ABC transporter
   ATP [cytosol] + H2O [cytosol] + mannotriose (beta-1,4) [extracellular space] -> ADP [cytosol] + H+ [cytosol] + mannotriose (beta-1,4) [cytosol] + phosphate [cytosol]

68. melibiose transport via ABC system (import)
   ATP [cytosol] + H2O [cytosol] + Melibiose [extracellular space] -> ADP [cytosol] + H+ [cytosol] + Melibiose [cytosol] + phosphate [cytosol]

69. L-methionyl-L-alanine transport via ABC system
   ATP [cytosol] + H2O [cytosol] + L-methionyl-L-alanine [extracellular space] -> ADP [cytosol] + H+ [cytosol] + L-methionyl-L-alanine [cytosol] + phosphate [cytosol]
   Genes: 580050.13.peg.1293 or 580050.13.peg.1201

70. D-methionine transport via ABC system
   ATP [cytosol] + H2O [cytosol] + D-Methionine [extracellular space] -> ADP [cytosol] + H+ [cytosol] + D-Methionine [cytosol] + phosphate [cytosol]
   Genes: (580050.13.peg.1094 or 580050.13.peg.1285) and (580050.13.peg.1092 or 580050.13.peg.1283)

71. L-methionine S-oxide transport via ABC system
   ATP [cytosol] + H2O [cytosol] + L-Methionine Sulfoxide [extracellular space] -> ADP [cytosol] + H+ [cytosol] + L-Methionine Sulfoxide [cytosol] + phosphate [cytosol]
   Genes: (580050.13.peg.1094 or 580050.13.peg.1285) and (580050.13.peg.1092 or 580050.13.peg.1283)

72. L-methionine-S-oxide reductase, reversible
   L-Methionine Sulfoxide + Reduced thioredoxin <-> H2O + L-methionine + Oxidized thioredoxin  (cytosol)
   Genes: 580050.13.peg.1052

73. L-methionine R-oxide transport via ABC system
   ATP [cytosol] + H2O [cytosol] + L-methionine-R-sulfoxide [extracellular space] -> ADP [cytosol] + H+ [cytosol] + L-methionine-R-sulfoxide [cytosol] + phosphate [cytosol]
   Genes: (580050.13.peg.1094 or 580050.13.peg.1285) and (580050.13.peg.1092 or 580050.13.peg.1283)

74. L-methionine transport via ABC system
   ATP [cytosol] + H2O [cytosol] + L-methionine [extracellular space] -> ADP [cytosol] + H+ [cytosol] + L-methionine [cytosol] + phosphate [cytosol]
   Genes: (580050.13.peg.1094 or 580050.13.peg.1285) and (580050.13.peg.1092 or 580050.13.peg.1283)

75. Menaquinone secretion (menaquinone 7)
   Menaquinone 7 [extracellular space] -> Menaquinone 7 [cytosol]

76. manganese transport in via proton symport
   H+ [extracellular space] + Mn2+ [extracellular space] -> H+ [cytosol] + Mn2+ [cytosol]
   Genes: 580050.13.peg.1403

77. MOPS transport via ABC system
   ATP [cytosol] + H2O [cytosol] + 3-(n-Morpholino)Propanesulfonic Acid [extracellular space] -> ADP [cytosol] + H+ [cytosol] + 3-(n-Morpholino)Propanesulfonic Acid [cytosol] + phosphate [cytosol]
   Genes: 580050.13.peg.1025 and 580050.13.peg.1024 and 580050.13.peg.1026

78. methanesulfonate transport via ABC system (periplasm)
   ATP [cytosol] + H2O [cytosol] + methanesulfonate [extracellular space] -> ADP [cytosol] + H+ [cytosol] + methanesulfonate [cytosol] + phosphate [cytosol]
   Genes: 580050.13.peg.1025 and 580050.13.peg.1024 and 580050.13.peg.1026

79. Uptake of Nicotinic Acid
   Nicotinate [extracellular space] -> Nicotinate [cytosol]

80. Sodium Proton Antiporter (H:Na Is 1:1)
   H+ [extracellular space] + Sodium [cytosol] <-> H+ [cytosol] + Sodium [extracellular space]
   Genes: (580050.13.peg.1598) or 580050.13.peg.1079 or 580050.13.peg.1598

81. Transport of Ammonium ion
   Ammonium [extracellular space] <-> Ammonium [cytosol]
   Genes: 580050.13.peg.192

82. O2 Transport (Diffusion)
   O2 [extracellular space] <-> O2 [cytosol]

83. Octadecanoate transport via proton symport
   H+ [extracellular space] + octadecanoate (n-C18:0) [extracellular space] -> H+ [cytosol] + octadecanoate (n-C18:0) [cytosol]

84. Fatty Acid Transport via Diffusion
   octadecanoate (n-C18:0) [extracellular space] <-> octadecanoate (n-C18:0) [cytosol]

85. Lead (Pb+2) ABC transporter
   ATP [cytosol] + H2O [cytosol] + Lead [cytosol] -> ADP [cytosol] + H+ [cytosol] + Lead [extracellular space] + phosphate [cytosol]
   Genes: 580050.13.peg.1053 or 580050.13.peg.1480 or 580050.13.peg.99

86. L-phenylalanine reversible transport via proton symport
   H+ [extracellular space] + L-phenylalanine [extracellular space] <-> H+ [cytosol] + L-phenylalanine [cytosol]
   Genes: 580050.13.peg.161

87. phosphate transport via ABC system, EC 3.6.3.27
   ATP [cytosol] + H2O [cytosol] + phosphate [extracellular space] -> ADP [cytosol] + H+ [cytosol] + 2 phosphate [cytosol]
   Genes: 580050.13.peg.359 and 580050.13.peg.357 and 580050.13.peg.358 and 580050.13.peg.356

88. Pantothenate transport via ECF transporter
   ATP [cytosol] + H2O [cytosol] + (R)-Pantothenate [extracellular space] -> ADP [cytosol] + H+ [cytosol] + phosphate [cytosol] + (R)-Pantothenate [cytosol]

89. L-Proline Reversible Transport via Proton Symport
   H+ [extracellular space] + L-proline [extracellular space] <-> H+ [cytosol] + L-proline [cytosol]

90. Transport of Pyridoxamine via Diffusion
   Pyridoxamine [extracellular space] <-> Pyridoxamine [cytosol]
   Genes: 580050.13.peg.1063

91. Transport of Pyridoxine via Diffusion
   Pyridoxine [extracellular space] <-> Pyridoxine [cytosol]
   Genes: 580050.13.peg.1063

92. Transport of Pyridoxal
   Pyridoxal [extracellular space] <-> Pyridoxal [cytosol]
   Genes: 580050.13.peg.1063

93. raffinose transport via ABC system (import)
   ATP [cytosol] + H2O [cytosol] + Raffinose [extracellular space] -> ADP [cytosol] + H+ [cytosol] + phosphate [cytosol] + Raffinose [cytosol]

94. riboflavin transport in via proton symport reversible
   H+ [extracellular space] + Riboflavin [extracellular space] <-> H+ [cytosol] + Riboflavin [cytosol]
   Genes: 580050.13.peg.706

95. D-ribose transport via ABC system, EC 3.6.3.17
   ATP [cytosol] + H2O [cytosol] + D-ribose [extracellular space] -> ADP [cytosol] + H+ [cytosol] + phosphate [cytosol] + D-ribose [cytosol]

96. L-serine reversible transport via proton symport
   H+ [extracellular space] + L-serine [extracellular space] <-> H+ [cytosol] + L-serine [cytosol]

97. Siroheme transport via ABC system
   ATP [cytosol] + H2O [cytosol] + Siroheme [extracellular space] -> ADP [cytosol] + H+ [cytosol] + phosphate [cytosol] + Siroheme [cytosol]

98. sulfate transport in via proton symport
   H+ [extracellular space] + sulfate [extracellular space] <-> H+ [cytosol] + sulfate [cytosol]

99. spermidine transport via ABC system, EC 3.6.3.31
   ATP [cytosol] + H2O [cytosol] + Spermidine [extracellular space] -> ADP [cytosol] + H+ [cytosol] + phosphate [cytosol] + Spermidine [cytosol]

100. stachyose transport via ABC system (import)
   ATP [cytosol] + H2O [cytosol] + Stachyose [extracellular space] -> ADP [cytosol] + H+ [cytosol] + phosphate [cytosol] + Stachyose [cytosol]

101. succinate transport via proton symport
   H+ [extracellular space] + Succinate [extracellular space] <-> H+ [cytosol] + Succinate [cytosol]

102. sucrose transport in via proton symport
   H+ [extracellular space] + Sucrose [extracellular space] -> H+ [cytosol] + Sucrose [cytosol]

103. sulfoacetate transport via ABC system
   ATP [cytosol] + H2O [cytosol] + sulfoacetate [extracellular space] -> ADP [cytosol] + H+ [cytosol] + phosphate [cytosol] + sulfoacetate [cytosol]
   Genes: 580050.13.peg.1025 and 580050.13.peg.1024 and 580050.13.peg.1026

104. taurine transport via ABC system, EC 3.6.3.36
   ATP [cytosol] + H2O [cytosol] + Taurine [extracellular space] -> ADP [cytosol] + H+ [cytosol] + phosphate [cytosol] + Taurine [cytosol]
   Genes: 580050.13.peg.1025 and 580050.13.peg.1024 and 580050.13.peg.1026

105. thiamine transport via ABC system
   ATP [cytosol] + H2O [cytosol] + Thiamin [extracellular space] -> ADP [cytosol] + H+ [cytosol] + phosphate [cytosol] + Thiamin [cytosol]
   Genes: 580050.13.peg.726

106. L-threonine reversible transport via proton symport
   H+ [extracellular space] + L-threonine [extracellular space] <-> H+ [cytosol] + L-threonine [cytosol]

107. L-tryptophan reversible transport via proton symport
   H+ [extracellular space] + L-tryptophan [extracellular space] <-> H+ [cytosol] + L-tryptophan [cytosol]
   Genes: 580050.13.peg.161

108. Tetradecanoate transport via proton symport
   H+ [extracellular space] + tetradecanoate (n-C14:0) [extracellular space] -> H+ [cytosol] + tetradecanoate (n-C14:0) [cytosol]

109. Tetradecanoate (Transport)
   tetradecanoate (n-C14:0) [extracellular space] <-> tetradecanoate (n-C14:0) [cytosol]

110. L-tyrosine reversible transport via proton symport
   H+ [extracellular space] + L-tyrosine [extracellular space] <-> H+ [cytosol] + L-tyrosine [cytosol]
   Genes: 580050.13.peg.161

111. Uridine Transport in via Proton Symport Reversible
   H+ [extracellular space] + Uridine [extracellular space] <-> H+ [cytosol] + Uridine [cytosol]

112. L-valine transport via ABC system
   ATP [cytosol] + H2O [cytosol] + L-valine [extracellular space] -> ADP [cytosol] + H+ [cytosol] + phosphate [cytosol] + L-valine [cytosol]
   Genes: (580050.13.peg.177 or 580050.13.peg.136 or 580050.13.peg.140) or 580050.13.peg.133 or 580050.13.peg.135 or 580050.13.peg.132 or 580050.13.peg.134

113. L-valine reversible transport via proton symport
   H+ [extracellular space] + L-valine [extracellular space] <-> H+ [cytosol] + L-valine [cytosol]
   Genes: 580050.13.peg.1051

114. xanthine transport in via proton symport
   H+ [extracellular space] + Xanthine [extracellular space] <-> H+ [cytosol] + Xanthine [cytosol]
   Genes: 580050.13.peg.953

115. D-xylose transport via ABC system
   ATP [cytosol] + H2O [cytosol] + aldehydo-D-xylose [extracellular space] -> ADP [cytosol] + H+ [cytosol] + phosphate [cytosol] + aldehydo-D-xylose [cytosol]

116. D-Xylose Reversible Transport
   aldehydo-D-xylose [extracellular space] <-> aldehydo-D-xylose [cytosol]
   Genes: 580050.13.peg.1581

117. zinc transport via ABC system, EC 3.6.3.5
   ATP [cytosol] + H2O [cytosol] + Zinc [extracellular space] -> ADP [cytosol] + H+ [cytosol] + phosphate [cytosol] + Zinc [cytosol]
   Genes: 580050.13.peg.997 and (580050.13.peg.361 or 580050.13.peg.995) and 580050.13.peg.998

118. Major Facilitator(MFS) TCDB:2.A.1.14.6
   Chloride [extracellular space] <-> Chloride [cytosol]
   Genes: 580050.13.peg.1084

119. Copper transport via ABC system, EC 3.6.3.4
   ATP [cytosol] + Cu2+ [extracellular space] + H2O [cytosol] -> ADP [cytosol] + Cu2+ [cytosol] + H+ [cytosol] + phosphate [cytosol]
   Genes: 580050.13.peg.1053 or 580050.13.peg.1480 or 580050.13.peg.99

120. Copper export via ATPase, EC 3.6.3, 3.6.3.4
   ATP [cytosol] + Cu2+ [cytosol] + H2O [cytosol] -> ADP [cytosol] + Cu2+ [extracellular space] + H+ [cytosol] + phosphate [cytosol]
   Genes: 580050.13.peg.1053 or 580050.13.peg.1480 or 580050.13.peg.99

121. magnesium transport via ABC system, EC 3.6.3.2
   ATP [cytosol] + H2O [cytosol] + magnesium [extracellular space] -> ADP [cytosol] + H+ [cytosol] + magnesium [cytosol] + phosphate [cytosol]

122. magnesium transport in/out via permease (no H+)
   magnesium [cytosol] <-> magnesium [extracellular space]
   Genes: 580050.13.peg.764

Genes: 580050.13.peg.1293, 580050.13.peg.1201, 580050.13.peg.1591, 580050.13.peg.1570, 580050.13.peg.1593, 580050.13.peg.1592, 580050.13.peg.323, 580050.13.peg.1025, 580050.13.peg.1024, 580050.13.peg.1026, 580050.13.peg.1053, 580050.13.peg.1480, 580050.13.peg.99, 580050.13.peg.764, 580050.13.peg.1043, 580050.13.peg.1278, 580050.13.peg.1491, 580050.13.peg.360, 580050.13.peg.177, 580050.13.peg.136, 580050.13.peg.140, 580050.13.peg.133, 580050.13.peg.135, 580050.13.peg.134, 580050.13.peg.132, 580050.13.peg.1051, 580050.13.peg.748, 580050.13.peg.749, 580050.13.peg.1276, 580050.13.peg.1605, 580050.13.peg.522, 580050.13.peg.1562, 580050.13.peg.1561, 580050.13.peg.524, 580050.13.peg.1560, 580050.13.peg.1094, 580050.13.peg.1285, 580050.13.peg.1092, 580050.13.peg.1283, 580050.13.peg.1052, 580050.13.peg.1403, 580050.13.peg.1598, 580050.13.peg.1079, 580050.13.peg.192, 580050.13.peg.161, 580050.13.peg.359, 580050.13.peg.357, 580050.13.peg.358, 580050.13.peg.356, 580050.13.peg.1063, 580050.13.peg.706, 580050.13.peg.726, 580050.13.peg.953, 580050.13.peg.1581, 580050.13.peg.997, 580050.13.peg.361, 580050.13.peg.995, 580050.13.peg.998, 580050.13.peg.1290, 580050.13.peg.1084